KBase model GCF_001484065.1: Glycerophospholipid metabolism
Organism: Pannonibacter phragmitetus
97 reactions and 17 genes.
The model file names no subsystems; reactions are grouped by the subsystem or pathway that their identifiers have in BiGG, VMH, KEGG or MetaCyc, so a group may be only a fragment of its pathway.

reaction | equation | compartment | EC | gene rule | PMID
rxn08807_c0: Lysophospholipase L1 (2-acylglycerophosphoethanolamine, n-C16:1) (periplasm) | H2O + 1-Acyl-sn-glycero-3-phosphoethanolamine hexadec-9-enoyl ⇌ H+ + Glycerophosphoethanolamine + hexadecenoate | cytosol | 3.1.1.5 | APZ00_RS05735 or APZ00_RS09250 | -
rxn08838_c0: Lysophospholipase L2 (2-acylglycerophosphoethanolamine, n-C12:0) | H2O + 2-Acyl-sn-glycero-3-phosphoethanolamine dodecanoyl ⇌ H+ + Glycerophosphoethanolamine + ddca | cytosol | 3.1.1.5 | APZ00_RS05735 or APZ00_RS09250 | -
rxn08809_c0: Lysophospholipase L1 (2-acylglycerophosphoethanolamine, n-C18:1) (periplasm) | H2O + L-2-Lysophosphatidylethanolamine ⇌ H+ + Glycerophosphoethanolamine + octadecenoate | cytosol | 3.1.1.5 | APZ00_RS05735 or APZ00_RS09250 | -
rxn08841_c0: Lysophospholipase L2 (2-acylglycerophosphoethanolamine, n-C16:0) | H2O + 2-Acyl-sn-glycero-3-phosphoethanolamine (n-C16:0) ⇌ H+ + Palmitate + Glycerophosphoethanolamine | cytosol | 3.1.1.5 | APZ00_RS05735 or APZ00_RS09250 | -
rxn08799_c0: Lysophospholipase L1 (2-acylglycerophosphotidate, n-C16:0) (periplasm) | H2O + 1-hexadecanoyl-sn-glycerol 3-phosphate ⇌ 2 H+ + Glycerol-3-phosphate + Palmitate | cytosol | 3.1.1.5 | APZ00_RS05735 or APZ00_RS09250 | -
rxn08817_c0: Lysophospholipase L2 (2-acylglycerophosphotidate, n-C12:0) | H2O + 2-dodecanoyl-sn-glycerol 3-phosphate ⇌ 2 H+ + Glycerol-3-phosphate + ddca | cytosol | 3.1.1.5 | APZ00_RS05735 or APZ00_RS09250 | -
rxn08796_c0: Lysophospholipase L1 (2-acylglycerophosphotidate, n-C12:0) (periplasm) | H2O + 1-dodecanoyl-sn-glycerol 3-phosphate ⇌ H+ + Glycerol-3-phosphate + ddca | cytosol | 3.1.1.5 | APZ00_RS05735 or APZ00_RS09250 | -
rxn08823_c0: Lysophospholipase L2 (2-acylglycerophosphotidate, n-C18:1) | H2O + 2-octadec-11-enoyl-sn-glycerol 3-phosphate ⇌ 2 H+ + Glycerol-3-phosphate + octadecenoate | cytosol | 3.1.1.5 | APZ00_RS05735 or APZ00_RS09250 | -
rxn08802_c0: Lysophospholipase L1 (2-acylglycerophosphotidate, n-C18:1) (periplasm) | H2O + 1-octadec-11-enoyl-sn-glycerol 3-phosphate ⇌ 2 H+ + Glycerol-3-phosphate + octadecenoate | cytosol | 3.1.1.5 | APZ00_RS05735 or APZ00_RS09250 | -
rxn00612_c0: sn-Glycerol-3-phosphate:NADP+ 2-oxidoreductase | NADP + Glycerol-3-phosphate ⇌ NADPH + H+ + Glycerone-phosphate | cytosol | 1.1.1.94 | APZ00_RS07945 | -
rxn00611_c0: sn-Glycerol-3-phosphate:NAD+ 2-oxidoreductase | NAD + Glycerol-3-phosphate ⇌ NADH + H+ + Glycerone-phosphate | cytosol | 1.1.1.8, 1.1.1.94 | APZ00_RS07945 | -
rxn00616_c0: sn-Glycerol-3-phosphate:(acceptor) 2-oxidoreductase | FAD + H+ + Glycerol-3-phosphate ⇌ Glycerone-phosphate + FADH2 | cytosol | 1.1.5.3, 1.1.99.5 | APZ00_RS09850 | -
rxn08551_c0: glycerol-3-phosphate acyltransferase (C18:0) | H+ + Glycerol-3-phosphate + Octadecanoyl-ACP → ACP + 1-octadecanoyl-sn-glycerol 3-phosphate | cytosol | 2.3.1.15 | APZ00_RS20050 and APZ00_RS21975 | -
rxn08801_c0: Lysophospholipase L1 (2-acylglycerophosphotidate, n-C18:0) (periplasm) | H2O + 1-octadecanoyl-sn-glycerol 3-phosphate ⇌ H+ + Glycerol-3-phosphate + ocdca | cytosol | 3.1.1.5 | APZ00_RS05735 or APZ00_RS09250 | -
rxn09111_c0: Phosphatidylglycerol synthase (n-C16:0) | Glycerol-3-phosphate + CDP-1,2-dihexadecanoylglycerol ⇌ CMP + Phosphatidylglycerophosphate dihexadecanoyl | cytosol | 2.7.8.5 | APZ00_RS13570 and APZ00_RS12955 | -
rxn09104_c0: phosphatidylglycerol phosphate phosphatase (n-C16:0) | H2O + Phosphatidylglycerophosphate dihexadecanoyl → Phosphate + H+ + Phosphatidylglycerol dihexadecanoyl | cytosol | 3.1.3.27 | APZ00_RS19660 | -
rxn09114_c0: Phosphatidylglycerol synthase (n-C18:1) | Glycerol-3-phosphate + CDP-1,2-dioctadec-11-enoylglycerol ⇌ CMP + Phosphatidylglycerophosphate dioctadec-11-enoyl | cytosol | 2.7.8.5 | APZ00_RS13570 and APZ00_RS12955 | -
rxn09107_c0: phosphatidylglycerol phosphate phosphatase (n-C18:1) | H2O + Phosphatidylglycerophosphate dioctadec-11-enoyl → Phosphate + H+ + Phosphatidylglycerol dioctadec-11-enoyl | cytosol | 3.1.3.27 | APZ00_RS19660 | -
rxn08822_c0: Lysophospholipase L2 (2-acylglycerophosphotidate, n-C18:0) | H2O + 2-octadecanoyl-sn-glycerol 3-phosphate ⇌ 2 H+ + Glycerol-3-phosphate + ocdca | cytosol | 3.1.1.5 | APZ00_RS05735 or APZ00_RS09250 | -
rxn08821_c0: Lysophospholipase L2 (2-acylglycerophosphotidate, n-C16:1) | H2O + 2-hexadec-9-enoyl-sn-glycerol 3-phosphate ⇌ 2 H+ + Glycerol-3-phosphate + hexadecenoate | cytosol | 3.1.1.5 | APZ00_RS05735 or APZ00_RS09250 | -
rxn08546_c0: glycerol-3-phosphate acyltransferase (C12:0) | Glycerol-3-phosphate + Dodecanoyl-ACP → ACP + 1-dodecanoyl-sn-glycerol 3-phosphate | cytosol | 2.3.1.15 | APZ00_RS20050 and APZ00_RS21975 | -
rxn08083_c0: 1-tetradecanoyl-sn-glycerol 3-phosphate O-acyltransferase (n-C12:0) | H+ + Dodecanoyl-ACP + 1-dodecanoyl-sn-glycerol 3-phosphate → ACP + 1,2-didodecanoyl-sn-glycerol 3-phosphate | cytosol | 2.3.1.51 | APZ00_RS05095 and APZ00_RS06815 | -
rxn08306_c0: CDP-diacylglycerol synthetase (n-C12:0) | CTP + 1,2-didodecanoyl-sn-glycerol 3-phosphate ⇌ PPi + H+ + CDP-1,2-didodecanoylglycerol | cytosol | 2.7.7.41 | APZ00_RS17635 | -
rxn09205_c0: Phosphatidylserine syntase (n-C12:0) | L-Serine + CDP-1,2-didodecanoylglycerol → CMP + 2 H+ + phosphatidylserine didodecanoyl | cytosol | 2.7.8.8 | APZ00_RS15240 | -
rxn09197_c0: Phosphatidylserine decarboxylase (n-C12:0) | 2 H+ + phosphatidylserine didodecanoyl ⇌ CO2 + phosphatidylethanolamine didodecanoyl | cytosol | 4.1.1.65 | APZ00_RS15235 | -
rxn09108_c0: Phosphatidylglycerol synthase (n-C12:0) | Glycerol-3-phosphate + CDP-1,2-didodecanoylglycerol ⇌ CMP + Phosphatidylglycerophosphate didodecanoyl | cytosol | 2.7.8.5 | APZ00_RS13570 and APZ00_RS12955 | -
rxn09101_c0: phosphatidylglycerol phosphate phosphatase (n-C14:0) | H2O + Phosphatidylglycerophosphate didodecanoyl → Phosphate + H+ + Phosphatidylglycerol didodecanoyl | cytosol | 3.1.3.27 | APZ00_RS19660 | -
rxn09113_c0: Phosphatidylglycerol synthase (n-C18:0) | Glycerol-3-phosphate + CDP-1,2-dioctadecanoylglycerol ⇌ CMP + Phosphatidylglycerophosphate dioctadecanoyl | cytosol | 2.7.8.5 | APZ00_RS13570 and APZ00_RS12955 | -
rxn09106_c0: phosphatidylglycerol phosphate phosphatase (n-C18:0) | H2O + Phosphatidylglycerophosphate dioctadecanoyl → Phosphate + H+ + Phosphatidylglycerol dioctadecanoyl | cytosol | 3.1.3.27 | APZ00_RS19660 | -
rxn08820_c0: Lysophospholipase L2 (2-acylglycerophosphotidate, n-C16:0) | H2O + 2-hexadecanoyl-sn-glycerol 3-phosphate ⇌ 2 H+ + Glycerol-3-phosphate + Palmitate | cytosol | 3.1.1.5 | APZ00_RS05735 or APZ00_RS09250 | -
rxn08547_c0: glycerol-3-phosphate acyltransferase (C14:0) | Glycerol-3-phosphate + Myristoyl-ACP → ACP + 1-tetradecanoyl-sn-glycerol 3-phosphate | cytosol | 2.3.1.15 | APZ00_RS20050 and APZ00_RS21975 | -
rxn08084_c0: 1-tetradecanoyl-sn-glycerol 3-phosphate O-acyltransferase (n-C14:0) | H+ + Myristoyl-ACP + 1-tetradecanoyl-sn-glycerol 3-phosphate → ACP + 1,2-ditetradecanoyl-sn-glycerol 3-phosphate | cytosol | 2.3.1.51 | APZ00_RS05095 and APZ00_RS06815 | -
rxn08307_c0: CDP-diacylglycerol synthetase (n-C14:0) | CTP + 1,2-ditetradecanoyl-sn-glycerol 3-phosphate ⇌ PPi + H+ + CDP-1,2-ditetradecanoylglycerol | cytosol | 2.7.7.41 | APZ00_RS17635 | -
rxn09206_c0: Phosphatidylserine syntase (n-C14:0) | L-Serine + CDP-1,2-ditetradecanoylglycerol → CMP + 2 H+ + phosphatidylserine ditetradecanoyl | cytosol | 2.7.8.8 | APZ00_RS15240 | -
rxn09198_c0: Phosphatidylserine decarboxylase (n-C14:0) | 2 H+ + phosphatidylserine ditetradecanoyl ⇌ CO2 + phosphatidylethanolamine ditetradecanoyl | cytosol | 4.1.1.65 | APZ00_RS15235 | -
rxn09109_c0: Phosphatidylglycerol synthase (n-C14:0) | Glycerol-3-phosphate + CDP-1,2-ditetradecanoylglycerol ⇌ CMP + Phosphatidylglycerophosphate ditetradecanoyl | cytosol | 2.7.8.5 | APZ00_RS13570 and APZ00_RS12955 | -
rxn09102_c0: phosphatidylglycerol phosphate phosphatase (n-C14:0) | H2O + Phosphatidylglycerophosphate ditetradecanoyl → Phosphate + H+ + Phosphatidylglycerol ditetradecanoyl | cytosol | 3.1.3.27 | APZ00_RS19660 | -
rxn08797_c0: Lysophospholipase L1 (2-acylglycerophosphotidate, n-C14:0) (periplasm) | H2O + 1-tetradecanoyl-sn-glycerol 3-phosphate ⇌ H+ + Glycerol-3-phosphate + Myristic acid | cytosol | 3.1.1.5 | APZ00_RS05735 or APZ00_RS09250 | -
rxn08552_c0: glycerol-3-phosphate acyltransferase (C18:1) | 2 H+ + Glycerol-3-phosphate + Octadecenoyl-ACP → ACP + 1-octadec-11-enoyl-sn-glycerol 3-phosphate | cytosol | 2.3.1.15 | APZ00_RS20050 and APZ00_RS21975 | -
rxn08089_c0: 1-octadec-7-enoyl-sn-glycerol 3-phosphate O-acyltransferase (n-C18:1) | H+ + Octadecenoyl-ACP + 1-octadec-11-enoyl-sn-glycerol 3-phosphate → ACP + 1,2-dioctadec-11-enoyl-sn-glycerol 3-phosphate | cytosol | 2.3.1.51 | APZ00_RS05095 and APZ00_RS06815 | -
rxn08312_c0: CDP-diacylglycerol synthetase (n-C18:1) | CTP + 1,2-dioctadec-11-enoyl-sn-glycerol 3-phosphate ⇌ PPi + H+ + CDP-1,2-dioctadec-11-enoylglycerol | cytosol | 2.7.7.41 | APZ00_RS17635 | -
rxn09211_c0: Phosphatidylserine syntase (n-C18:1) | L-Serine + CDP-1,2-dioctadec-11-enoylglycerol → CMP + 2 H+ + phosphatidylserine dioctadec-11-enoyl | cytosol | 2.7.8.8 | APZ00_RS15240 | -
rxn09203_c0: Phosphatidylserine decarboxylase (n-C18:1) | 2 H+ + phosphatidylserine dioctadec-11-enoyl ⇌ CO2 + phosphatidylethanolamine dioctadec-11-enoyl | cytosol | 4.1.1.65 | APZ00_RS15235 | -
rxn09110_c0: Phosphatidylglycerol synthase (n-C14:1) | Glycerol-3-phosphate + CDP-1,2-ditetradec-7-enoylglycerol ⇌ CMP + Phosphatidylglycerophosphate ditetradec-7-enoyl | cytosol | 2.7.8.5 | APZ00_RS13570 and APZ00_RS12955 | -
rxn09103_c0: phosphatidylglycerol phosphate phosphatase (n-C14:1) | H2O + Phosphatidylglycerophosphate ditetradec-7-enoyl → Phosphate + H+ + Phosphatidylglycerol ditetradec-7-enoyl | cytosol | 3.1.3.27 | APZ00_RS19660 | -
rxn08818_c0: Lysophospholipase L2 (2-acylglycerophosphotidate, n-C14:0) | H2O + 2-tetradecanoyl-sn-glycerol 3-phosphate ⇌ 2 H+ + Glycerol-3-phosphate + Myristic acid | cytosol | 3.1.1.5 | APZ00_RS05735 or APZ00_RS09250 | -
rxn08548_c0: glycerol-3-phosphate acyltransferase (C14:1) | 2 H+ + Glycerol-3-phosphate + Tetradecenoyl-ACP → ACP + 1-tetradec-7-enoyl-sn-glycerol 3-phosphate | cytosol | 2.3.1.15 | APZ00_RS20050 and APZ00_RS21975 | -
rxn08798_c0: Lysophospholipase L1 (2-acylglycerophosphotidate, n-C14:1) (periplasm) | H2O + 1-tetradec-7-enoyl-sn-glycerol 3-phosphate → 2 H+ + Glycerol-3-phosphate + tetradecenoate | cytosol | 3.1.1.5 | APZ00_RS05735 or APZ00_RS09250 | -
rxn08550_c0: glycerol-3-phosphate acyltransferase (C16:1) | 2 H+ + Glycerol-3-phosphate + Hexadecenoyl-ACP → ACP + 1-hexadec-9-enoyl-sn-glycerol 3-phosphate | cytosol | 2.3.1.15 | APZ00_RS20050 and APZ00_RS21975 | -
rxn08087_c0: 1-hexadec-7-enoyl-sn-glycerol 3-phosphate O-acyltransferase (n-C16:1) | H+ + Hexadecenoyl-ACP + 1-hexadec-9-enoyl-sn-glycerol 3-phosphate → ACP + 1,2-dihexadec-9-enoyl-sn-glycerol 3-phosphate | cytosol | 2.3.1.51 | APZ00_RS05095 and APZ00_RS06815 | -
rxn08310_c0: CDP-diacylglycerol synthetase (n-C16:1) | CTP + 1,2-dihexadec-9-enoyl-sn-glycerol 3-phosphate ⇌ PPi + H+ + CDP-1,2-dihexadec-9-enoylglycerol | cytosol | 2.7.7.41 | APZ00_RS17635 | -
rxn09209_c0: Phosphatidylserine syntase (n-C16:1) | L-Serine + CDP-1,2-dihexadec-9-enoylglycerol → CMP + 2 H+ + phosphatidylserine dihexadec-9-enoyl | cytosol | 2.7.8.8 | APZ00_RS15240 | -
rxn09201_c0: Phosphatidylserine decarboxylase (n-C16:1) | 2 H+ + phosphatidylserine dihexadec-9-enoyl ⇌ CO2 + phosphatidylethanolamine dihexadec-9enoyl | cytosol | 4.1.1.65 | APZ00_RS15235 | -
rxn09112_c0: Phosphatidylglycerol synthase (n-C16:1) | Glycerol-3-phosphate + CDP-1,2-dihexadec-9-enoylglycerol ⇌ CMP + Phosphatidylglycerophosphate dihexadec-9-enoyl | cytosol | 2.7.8.5 | APZ00_RS13570 and APZ00_RS12955 | -
rxn09105_c0: phosphatidylglycerol phosphate phosphatase (n-C16:1) | H2O + Phosphatidylglycerophosphate dihexadec-9-enoyl → Phosphate + H+ + Phosphatidylglycerol dihexadec-9-enoyl | cytosol | 3.1.3.27 | APZ00_RS19660 | -
rxn08800_c0: Lysophospholipase L1 (2-acylglycerophosphotidate, n-C16:1) (periplasm) | H2O + 1-hexadec-9-enoyl-sn-glycerol 3-phosphate ⇌ 2 H+ + Glycerol-3-phosphate + hexadecenoate | cytosol | 3.1.1.5 | APZ00_RS05735 or APZ00_RS09250 | -
rxn08549_c0: glycerol-3-phosphate acyltransferase (C16:0) | 2 H+ + Glycerol-3-phosphate + Palmitoyl-ACP → ACP + 1-hexadecanoyl-sn-glycerol 3-phosphate | cytosol | 2.3.1.15 | APZ00_RS20050 and APZ00_RS21975 | -
rxn08086_c0: 1-hexadecanoyl-sn-glycerol 3-phosphate O-acyltransferase (n-C16:0) | H+ + Palmitoyl-ACP + 1-hexadecanoyl-sn-glycerol 3-phosphate → ACP + 1,2-dihexadecanoyl-sn-glycerol 3-phosphate | cytosol | 2.3.1.51 | APZ00_RS05095 and APZ00_RS06815 | -
rxn08309_c0: CDP-diacylglycerol synthetase (n-C16:0) | CTP + 1,2-dihexadecanoyl-sn-glycerol 3-phosphate ⇌ PPi + H+ + CDP-1,2-dihexadecanoylglycerol | cytosol | 2.7.7.41 | APZ00_RS17635 | -
rxn09208_c0: Phosphatidylserine syntase (n-C16:0) | L-Serine + CDP-1,2-dihexadecanoylglycerol → CMP + 2 H+ + phosphatidylserine dihexadecanoyl | cytosol | 2.7.8.8 | APZ00_RS15240 | -
rxn09200_c0: Phosphatidylserine decarboxylase (n-C16:0) | 2 H+ + phosphatidylserine dihexadecanoyl ⇌ CO2 + phosphatidylethanolamine dihexadecanoyl | cytosol | 4.1.1.65 | APZ00_RS15235 | -
rxn08814_c0: Lysophospholipase L1 (2-acylglycerophosphoglycerol, n-C16:1) (periplasm) | H2O + 1-Acyl-sn-glycero-3-phosphoglycerol hexadec-9-enoyl ⇌ H+ + Glycerophosphoglycerol + hexadecenoate | cytosol | 3.1.1.5 | APZ00_RS05735 or APZ00_RS09250 | -
rxn08669_c0: Glycerophosphodiester phosphodiesterase (Glycerophosphoglycerol) | H2O + Glycerophosphoglycerol → H+ + Glycerol-3-phosphate + Glycerol | cytosol | 3.1.4.46 | APZ00_RS08455 and APZ00_RS20965 and APZ00_RS14510 | -
rxn08845_c0: Lysophospholipase L2 (2-acylglycerophosphoglycerol, n-C12:0) | H2O + 2-Acyl-sn-glycero-3-phosphoglycerol dodecanoyl ⇌ H+ + ddca + Glycerophosphoglycerol | cytosol | 3.1.1.5 | APZ00_RS05735 or APZ00_RS09250 | -
rxn08803_c0: Lysophospholipase L1 (2-acylglycerophosphoethanolamine, n-C12:0) (periplasm) | H2O + 1-Acyl-sn-glycero-3-phosphoethanolamine dodecanoyl ⇌ H+ + Glycerophosphoethanolamine + ddca | cytosol | 3.1.1.5 | APZ00_RS05735 or APZ00_RS09250 | -
rxn08844_c0: Lysophospholipase L2 (2-acylglycerophosphoethanolamine, n-C18:1) | H2O + 2-Acyl-sn-glycero-3-phosphoethanolamine octadec-11-enoyl ⇌ H+ + Glycerophosphoethanolamine + octadecenoate | cytosol | 3.1.1.5 | APZ00_RS05735 or APZ00_RS09250 | -
rxn08839_c0: Lysophospholipase L2 (2-acylglycerophosphoethanolamine, n-C14:0) | H2O + 2-Acyl-sn-glycero-3-phosphoethanolamine tetradecanoyl ⇌ H+ + Glycerophosphoethanolamine + Myristic acid | cytosol | 3.1.1.5 | APZ00_RS05735 or APZ00_RS09250 | -
rxn08843_c0: Lysophospholipase L2 (2-acylglycerophosphoethanolamine, n-C18:0) | H2O + 2-Acyl-sn-glycero-3-phosphoethanolamine (n-C18:0) ⇌ H+ + Glycerophosphoethanolamine + ocdca | cytosol | 3.1.1.5 | APZ00_RS05735 or APZ00_RS09250 | -
rxn08804_c0: Lysophospholipase L1 (2-acylglycerophosphoethanolamine, n-C14:0) (periplasm) | H2O + 1-Acyl-sn-glycero-3-phosphoethanolamine tetradecanoyl ⇌ H+ + Glycerophosphoethanolamine + Myristic acid | cytosol | 3.1.1.5 | APZ00_RS05735 or APZ00_RS09250 | -
rxn01073_c0: sn-Glycero-3-phosphoethanolamine glycerophosphohydrolase | H2O + Glycerophosphoethanolamine → H+ + Glycerol-3-phosphate + Aminoethanol | cytosol | 3.1.4.2, 3.1.4.46 | APZ00_RS08455 and APZ00_RS20965 and APZ00_RS14510 | -
rxn08806_c0: Lysophospholipase L1 (2-acylglycerophosphoethanolamine, n-C16:0) (periplasm) | H2O + 1-Acyl-sn-glycero-3-phosphoethanolamine hexadecanoyl ⇌ H+ + Palmitate + Glycerophosphoethanolamine | cytosol | 3.1.1.5 | APZ00_RS05735 or APZ00_RS09250 | -
rxn08813_c0: Lysophospholipase L1 (2-acylglycerophosphoglycerol, n-C16:0) (periplasm) | H2O + 1-Acyl-sn-glycero-3-phosphoglycerol hexadecanoyl ⇌ H+ + Palmitate + Glycerophosphoglycerol | cytosol | 3.1.1.5 | APZ00_RS05735 or APZ00_RS09250 | -
rxn08848_c0: Lysophospholipase L2 (2-acylglycerophosphoglycerol, n-C16:0) | H2O + 2-Acyl-sn-glycero-3-phosphoglycerol hexadecanoyl ⇌ H+ + Palmitate + Glycerophosphoglycerol | cytosol | 3.1.1.5 | APZ00_RS05735 or APZ00_RS09250 | -
rxn08815_c0: Lysophospholipase L1 (2-acylglycerophosphoglycerol, n-C18:0) (periplasm) | H2O + 1-Acyl-sn-glycero-3-phosphoglycerol octadecanoyl ⇌ H+ + ocdca + Glycerophosphoglycerol | cytosol | 3.1.1.5 | APZ00_RS05735 or APZ00_RS09250 | -
rxn08850_c0: Lysophospholipase L2 (2-acylglycerophosphoglycerol, n-C18:0) | H2O + 2-Acyl-sn-glycero-3-phosphoglycerol octadecanoyl ⇌ H+ + ocdca + Glycerophosphoglycerol | cytosol | 3.1.1.5 | APZ00_RS05735 or APZ00_RS09250 | -
rxn08812_c0: Lysophospholipase L1 (2-acylglycerophosphoglycerol, n-C14:1) (periplasm) | H2O + 1-Acyl-sn-glycero-3-phosphoglycerol tetradec-7-enoyl ⇌ H+ + Glycerophosphoglycerol + tetradecenoate | cytosol | 3.1.1.5 | APZ00_RS05735 or APZ00_RS09250 | -
rxn08846_c0: Lysophospholipase L2 (2-acylglycerophosphoglycerol, n-C14:0) | H2O + 2-Acyl-sn-glycero-3-phosphoglycerol tetradecanoyl ⇌ H+ + Glycerophosphoglycerol + Myristic acid | cytosol | 3.1.1.5 | APZ00_RS05735 or APZ00_RS09250 | -
rxn08851_c0: Lysophospholipase L2 (2-acylglycerophosphoglycerol, n-C18:1) | H2O + 2-Acyl-sn-glycero-3-phosphoglycerol octadec-11-enoyl ⇌ H+ + Glycerophosphoglycerol + octadecenoate | cytosol | 3.1.1.5 | APZ00_RS05735 or APZ00_RS09250 | -
rxn08810_c0: Lysophospholipase L1 (2-acylglycerophosphoglycerol, n-C12:0) (periplasm) | H2O + 1-Acyl-sn-glycero-3-phosphoglycerol dodecanoyl ⇌ H+ + ddca + Glycerophosphoglycerol | cytosol | 3.1.1.5 | APZ00_RS05735 or APZ00_RS09250 | -
rxn08811_c0: Lysophospholipase L1 (2-acylglycerophosphoglycerol, n-C14:0) (periplasm) | H2O + 1-Acyl-sn-glycero-3-phosphoglycerol tetradecanoyl ⇌ H+ + Glycerophosphoglycerol + Myristic acid | cytosol | 3.1.1.5 | APZ00_RS05735 or APZ00_RS09250 | -
rxn08816_c0: Lysophospholipase L1 (2-acylglycerophosphoglycerol, n-C18:1) (periplasm) | H2O + 1-Acyl-sn-glycero-3-phosphoglycerol octadec-11-enoyl ⇌ H+ + Glycerophosphoglycerol + octadecenoate | cytosol | 3.1.1.5 | APZ00_RS05735 or APZ00_RS09250 | -
rxn08849_c0: Lysophospholipase L2 (2-acylglycerophosphoglycerol, n-C16:1) | H2O + 2-Acyl-sn-glycero-3-phosphoglycerol hexadec-9-enoyl ⇌ H+ + Glycerophosphoglycerol + hexadecenoate | cytosol | 3.1.1.5 | APZ00_RS05735 or APZ00_RS09250 | -
rxn08842_c0: Lysophospholipase L2 (2-acylglycerophosphoethanolamine, n-C16:1) | H2O + 2-Acyl-sn-glycero-3-phosphoethanolamine hexadec-9-enoyl ⇌ H+ + Glycerophosphoethanolamine + hexadecenoate | cytosol | 3.1.1.5 | APZ00_RS05735 or APZ00_RS09250 | -
rxn08805_c0: Lysophospholipase L1 (2-acylglycerophosphoethanolamine, n-C14:1) (periplasm) | H2O + 1-Acyl-sn-glycero-3-phosphoethanolamine tetradec-7-enoyl ⇌ H+ + Glycerophosphoethanolamine + tetradecenoate | cytosol | 3.1.1.5 | APZ00_RS05735 or APZ00_RS09250 | -
rxn08085_c0: 1-tetradec-7-enoyl-sn-glycerol 3-phosphate O-acyltransferase (n-C14:1) | H+ + Tetradecenoyl-ACP + 1-tetradec-7-enoyl-sn-glycerol 3-phosphate → ACP + 1,2-ditetradec-7-enoyl-sn-glycerol 3-phosphate | cytosol | 2.3.1.51 | APZ00_RS05095 and APZ00_RS06815 | -
rxn08308_c0: CDP-diacylglycerol synthetase (n-C14:1) | CTP + 1,2-ditetradec-7-enoyl-sn-glycerol 3-phosphate ⇌ PPi + H+ + CDP-1,2-ditetradec-7-enoylglycerol | cytosol | 2.7.7.41 | APZ00_RS17635 | -
rxn09207_c0: Phosphatidylserine syntase (n-C14:1) | L-Serine + CDP-1,2-ditetradec-7-enoylglycerol → CMP + 2 H+ + phosphatidylserine ditetradec-7-enoyl | cytosol | 2.7.8.8 | APZ00_RS15240 | -
rxn09199_c0: Phosphatidylserine decarboxylase (n-C14:1) | 2 H+ + phosphatidylserine ditetradec-7-enoyl ⇌ CO2 + phosphatidylethanolamine ditetradec-7-enoyl | cytosol | 4.1.1.65 | APZ00_RS15235 | -
rxn08088_c0: 1-octadecanoyl-sn-glycerol 3-phosphate O-acyltransferase (n-C18:0) | 2 H+ + Octadecanoyl-ACP + 1-octadecanoyl-sn-glycerol 3-phosphate → ACP + 1,2-dioctadecanoyl-sn-glycerol 3-phosphate | cytosol | 2.3.1.51 | APZ00_RS05095 and APZ00_RS06815 | -
rxn08311_c0: CDP-diacylglycerol synthetase (n-C18:0) | CTP + 1,2-dioctadecanoyl-sn-glycerol 3-phosphate ⇌ PPi + H+ + CDP-1,2-dioctadecanoylglycerol | cytosol | 2.7.7.41 | APZ00_RS17635 | -
rxn09210_c0: Phosphatidylserine syntase (n-C18:0) | L-Serine + CDP-1,2-dioctadecanoylglycerol → CMP + 2 H+ + phosphatidylserine dioctadecanoyl | cytosol | 2.7.8.8 | APZ00_RS15240 | -
rxn09202_c0: Phosphatidylserine decarboxylase (n-C18:0) | 2 H+ + phosphatidylserine dioctadecanoyl ⇌ CO2 + phosphatidylethanolamine dioctadecanoyl | cytosol | 4.1.1.65 | APZ00_RS15235 | -
rxn00758_c0: sn-Glycero-3-phosphocholine glycerophosphohydrolase | H2O + Glycerophosphocholine → H+ + Glycerol-3-phosphate + Choline | cytosol | 3.1.4.2, 3.1.4.46 | APZ00_RS08455 and APZ00_RS20965 and APZ00_RS14510 | -
rxn08847_c0: Lysophospholipase L2 (2-acylglycerophosphoglycerol, n-C14:1) | H2O + 2-Acyl-sn-glycero-3-phosphoglycerol tetradec-7-enoyl → H+ + Glycerophosphoglycerol + tetradecenoate | cytosol | 3.1.1.5 | APZ00_RS05735 or APZ00_RS09250 | -
rxn08840_c0: Lysophospholipase L2 (2-acylglycerophosphoethanolamine, n-C14:1) | H2O + 2-Acyl-sn-glycero-3-phosphoethanolamine tetradec-7-enoyl → H+ + Glycerophosphoethanolamine + tetradecenoate | cytosol | 3.1.1.5 | APZ00_RS05735 or APZ00_RS09250 | -
rxn08808_c0: Lysophospholipase L1 (2-acylglycerophosphoethanolamine, n-C18:0) (periplasm) | H2O + H+ + L-2-Lysophosphatidylethanolamine → Glycerophosphoethanolamine + ocdca | cytosol | 3.1.1.5 | APZ00_RS05735 or APZ00_RS09250 | -
rxn08819_c0: Lysophospholipase L2 (2-acylglycerophosphotidate, n-C14:1) | H2O + 2-tetradec-7-enoyl-sn-glycerol 3-phosphate → 2 H+ + Glycerol-3-phosphate + tetradecenoate | cytosol | 3.1.1.5 | APZ00_RS05735 or APZ00_RS09250 | -